One subsystem of EMBL GEMs Brevundimonas subvibrioides ATCC 15264, a genome-scale metabolic model of Brevundimonas subvibrioides ATCC 15264: 30 reactions and 13 genes.
The model file names no subsystems; reactions are grouped by the subsystem or pathway that their identifiers have in BiGG, VMH, KEGG or MetaCyc, so a group may be only a fragment of its pathway.

1. Acetaldehyde reversible transport
   Acetaldehyde [extracellular space] ⇌ Acetaldehyde [cytosol]
   Genes: none (spontaneous)

2. N-acetylneuraminate proton symport
   N-Acetylneuraminate [extracellular space] + H+ [extracellular space] → N-Acetylneuraminate [cytosol] + H+ [cytosol]
   Genes: WP_013267585.1

3. 2 oxoglutarate reversible transport via symport
   2-Oxoglutarate [extracellular space] + H+ [extracellular space] ⇌ 2-Oxoglutarate [cytosol] + H+ [cytosol]
   Genes: WP_013270285.1

4. L arganine reversible transport via proton symport
   L-Arginine [extracellular space] + H+ [extracellular space] → L-Arginine [cytosol] + H+ [cytosol]
   Genes: WP_013269936.1

5. ARGtiDF
   L-Arginine [extracellular space] ⇌ L-Arginine [cytosol]
   Genes: WP_013269936.1

6. Aspartate transport via proton symport (2 H)
   L-Aspartate [extracellular space] + 2 H+ [extracellular space] → L-Aspartate [cytosol] + 2 H+ [cytosol]
   Genes: WP_050762584.1

7. Benzoate transport (diffusion)
   Benzoate [extracellular space] ⇌ Benzoate [cytosol]
   Genes: none (spontaneous)

8. Choline transport via proton symport
   Choline [extracellular space] + H+ [extracellular space] ⇌ Choline [cytosol] + H+ [cytosol]

9. CO2 transporter via diffusion
   CO2 [extracellular space] ⇌ CO2 [cytosol]
   Genes: none (spontaneous)

10. Deoxyadenosine transport in via proton symport
   Deoxyadenosine [extracellular space] + H+ [extracellular space] → Deoxyadenosine [cytosol] + H+ [cytosol]
   Genes: WP_013270227.1

11. Deoxycytidine transport in via proton symport
   Deoxycytidine [extracellular space] + H+ [extracellular space] → Deoxycytidine [cytosol] + H+ [cytosol]
   Genes: WP_013270227.1

12. Deoxyuridine transport in via proton symport
   Deoxyuridine [extracellular space] + H+ [extracellular space] → Deoxyuridine [cytosol] + H+ [cytosol]
   Genes: WP_013270227.1

13. Ethanolamine transport via diffusion  extracellular
   Ethanolamine [extracellular space] ⇌ Ethanolamine [cytosol]

14. Fumarate transport via proton symport (2 H)
   Fumarate [extracellular space] + 2 H+ [extracellular space] → Fumarate [cytosol] + 2 H+ [cytosol]
   Genes: WP_050762584.1

15. D-glucose transport in via proton symport
   D-Glucose [extracellular space] + H+ [extracellular space] → D-Glucose [cytosol] + H+ [cytosol]
   Genes: WP_013270337.1

16. H2O transport via diffusion
   H2O [extracellular space] ⇌ H2O [cytosol]
   Genes: none (spontaneous)

17. H2St
   Hydrogen sulfide [extracellular space] ⇌ Hydrogen sulfide [cytosol]
   Genes: none (spontaneous)

18. Lactose transport via proton symport
   H+ [extracellular space] + Lactose [extracellular space] ⇌ H+ [cytosol] + Lactose [cytosol]

19. LYStiDF
   L-Lysine [extracellular space] ⇌ L-Lysine [cytosol]
   Genes: WP_013269936.1

20. Malate transport via proton symport (2 H)
   2 H+ [extracellular space] + L-Malate [extracellular space] → 2 H+ [cytosol] + L-Malate [cytosol]
   Genes: WP_050762584.1

21. Sodium proton antiporter  HNA is 11
   Sodium [cytosol] + H+ [extracellular space] → H+ [cytosol] + Sodium [extracellular space]
   Genes: WP_013269471.1 or WP_013269473.1 or WP_013269475.1 or WP_013269476.1 or WP_013269477.1

22. Ammonia reversible transport
   Ammonium [extracellular space] ⇌ Ammonium [cytosol]
   Genes: none (spontaneous)

23. O2 transport  diffusion
   O2 [extracellular space] ⇌ O2 [cytosol]
   Genes: none (spontaneous)

24. Ornithine transport via diffusion
   Ornithine [extracellular space] ⇌ Ornithine [cytosol]
   Genes: WP_013269936.1

25. L proline reversible transport via proton symport
   H+ [extracellular space] + L-Proline [extracellular space] ⇌ H+ [cytosol] + L-Proline [cytosol]
   Genes: WP_013267585.1

26. SO4t4 2
   2 Sodium [extracellular space] + Sulfate [extracellular space] → 2 Sodium [cytosol] + Sulfate [cytosol]
   Genes: WP_013269470.1

27. Spermidine transport out via proton antiport
   Spermidine [cytosol] + H+ [extracellular space] → H+ [cytosol] + Spermidine [extracellular space]
   Genes: WP_013267759.1

28. Succinate transport via proton symport (2 H)
   2 H+ [extracellular space] + Succinate [extracellular space] → 2 H+ [cytosol] + Succinate [cytosol]
   Genes: WP_050762584.1

29. Succinate transport via proton symport
   H+ [extracellular space] + Succinate [extracellular space] ⇌ H+ [cytosol] + Succinate [cytosol]

30. Uridine transport in via proton symport
   H+ [extracellular space] + Uridine [extracellular space] → H+ [cytosol] + Uridine [cytosol]
   Genes: WP_013270227.1

Genes: WP_013267585.1, WP_013270285.1, WP_013269936.1, WP_050762584.1, WP_013270227.1, WP_013270337.1, WP_013269471.1, WP_013269473.1, WP_013269475.1, WP_013269476.1, WP_013269477.1, WP_013269470.1, WP_013267759.1

Subsystem: Transport, extracellular